Metabolic pathways - 'Nostoc azollae' 0708 (part 2 of 6)
KEGG pathway naz01100
Organism: 'Nostoc azollae' 0708 (Prokaryotes > Bacteria > Cyanobacteriota > Trichormus)
Projected from a reference pathway through KEGG orthologs, so not all of it need apply to this organism.
Only part of this genome's gene assignments is listed here.

PreQ1 biosynthesis, GTP => 7-Aminomethyl-7-deazaguanine (module M00988, complete in this genome):
Step 2: Formamidopyrimidine nucleoside triphosphate <=> 2,5-Diaminopyrimidine nucleoside triphosphate. Formamidopyrimidine nucleoside triphosphate + H2O <=> 2,5-Diaminopyrimidine nucleoside triphosphate + Formate (R05046, EC 3.5.4.16). Catalysed by GTP cyclohydrolase IA: Aazo_3367.
Step 3: 2,5-Diaminopyrimidine nucleoside triphosphate <=> 2,5-Diamino-6-(5'-triphosphoryl-3',4'-trihydroxy-2'-oxopentyl)-amino-4-oxopyrimidine (R05048, EC 3.5.4.16). Catalysed by GTP cyclohydrolase IA: Aazo_3367.
Step 4: 2,5-Diamino-6-(5'-triphosphoryl-3',4'-trihydroxy-2'-oxopentyl)-amino-4-oxopyrimidine <=> 7,8-Dihydroneopterin 3'-triphosphate. 7,8-Dihydroneopterin 3'-triphosphate + H2O <=> 2,5-Diamino-6-(5'-triphosphoryl-3',4'-trihydroxy-2'-oxopentyl)-amino-4-oxopyrimidine (R04639, EC 3.5.4.16). Catalysed by GTP cyclohydrolase IA: Aazo_3367.
Step 5: 7,8-Dihydroneopterin 3'-triphosphate <=> 6-Carboxy-5,6,7,8-tetrahydropterin. Reaction R09959.
Step 6: 6-Carboxy-5,6,7,8-tetrahydropterin <=> 7-Carboxy-7-carbaguanine. 6-Carboxy-5,6,7,8-tetrahydropterin <=> 7-Carboxy-7-carbaguanine + Ammonia (R10002, EC 4.3.99.3). Catalysed by 7-carboxy-7-deazaguanine synthase: Aazo_2519.
Step 7: 7-Carboxy-7-carbaguanine <=> 7-Cyano-7-carbaguanine. 2 ATP + Ammonia + 7-Carboxy-7-carbaguanine <=> 2 AMP + 2 Diphosphate + 7-Cyano-7-carbaguanine (R09978, EC 6.3.4.20). Catalysed by 7-cyano-7-deazaguanine synthase: Aazo_4716.
Step 8: 7-Cyano-7-carbaguanine <=> 7-Aminomethyl-7-carbaguanine. 7-Aminomethyl-7-carbaguanine + 2 NADP+ <=> 7-Cyano-7-carbaguanine + 2 NADPH + 2 H+ (R07605, EC 1.7.1.13). Catalysed by 7-cyano-7-deazaguanine reductase: Aazo_3670.

Threonine biosynthesis, aspartate => homoserine => threonine (module M00018, complete in this genome):
Step 1: L-Aspartate <=> 4-Phospho-L-aspartate. Reaction R00480 (Aazo_2221), as in step 1 of module M00527.
Step 2: 4-Phospho-L-aspartate <=> L-Aspartate 4-semialdehyde. Reaction R02291 (Aazo_2919), as in step 2 of module M00527.
Step 3: L-Aspartate 4-semialdehyde <=> L-Homoserine. L-Homoserine + NAD+ <=> L-Aspartate 4-semialdehyde + NADH + H+ (R01773, EC 1.1.1.3). Catalysed by homoserine dehydrogenase: Aazo_4841. Alternatively: L-Homoserine + NADP+ <=> L-Aspartate 4-semialdehyde + NADPH + H+ (R01775, EC 1.1.1.3). Catalysed by homoserine dehydrogenase: Aazo_4841.
Step 4: L-Homoserine <=> O-Phospho-L-homoserine. ATP + L-Homoserine <=> ADP + O-Phospho-L-homoserine (R01771, EC 2.7.1.39). Catalysed by homoserine kinase: Aazo_2880.
Step 5: O-Phospho-L-homoserine <=> L-Threonine. O-Phospho-L-homoserine + H2O <=> L-Threonine + Orthophosphate (R01466, EC 4.2.3.1). Catalysed by threonine synthase: Aazo_1254.

Ornithine-ammonia cycle (module M00978, complete in this genome):
Step 1: Ammonia <=> L-Glutamine. ATP + L-Glutamate + Ammonia <=> ADP + Orthophosphate + L-Glutamine (R00253, EC 6.3.1.2). Catalysed by glutamine synthetase: Aazo_3715.
Step 2: L-Glutamine <=> Carbamoyl phosphate. 2 ATP + L-Glutamine + HCO3- + H2O <=> 2 ADP + Orthophosphate + L-Glutamate + Carbamoyl phosphate (R00575, EC 6.3.5.5). Catalysed by carbamoyl-phosphate synthase large subunit: Aazo_0571; carbamoyl-phosphate synthase small subunit: Aazo_2282.
Step 3: Carbamoyl phosphate <=> L-Citrulline. Carbamoyl phosphate + L-Ornithine <=> Orthophosphate + L-Citrulline (R01398, EC 2.1.3.3). Catalysed by ornithine carbamoyltransferase: Aazo_0479.
Step 4: L-Citrulline <=> N-(L-Arginino)succinate. ATP + L-Citrulline + L-Aspartate <=> AMP + Diphosphate + N-(L-Arginino)succinate (R01954, EC 6.3.4.5). Catalysed by argininosuccinate synthase: Aazo_4888.
Step 5: N-(L-Arginino)succinate <=> L-Arginine. N-(L-Arginino)succinate <=> Fumarate + L-Arginine (R01086, EC 4.3.2.1). Catalysed by argininosuccinate lyase: Aazo_1169.
Step 6: L-Arginine <=> CO2 + Ammonia. L-Arginine + 2 H2O <=> L-Ornithine + CO2 + 2 Ammonia (R13308, EC 3.5.3.27). Catalysed by arginine dihydrolase / ornithine cyclodeaminase: Aazo_4047.

Tryptophan biosynthesis, chorismate => tryptophan (module M00023, complete in this genome):
Step 1: Chorismate <=> Anthranilate. Chorismate + Ammonia <=> Anthranilate + Pyruvate + H2O (R00985, EC 4.1.3.27). Catalysed by anthranilate synthase component I: Aazo_3594; anthranilate synthase component II: Aazo_4993. Alternatively: Chorismate + L-Glutamine <=> Anthranilate + Pyruvate + L-Glutamate (R00986, EC 4.1.3.27). Catalysed by anthranilate synthase component I: Aazo_3594; anthranilate synthase component II: Aazo_4993.
Step 2: Anthranilate <=> N-(5-Phospho-D-ribosyl)anthranilate. N-(5-Phospho-D-ribosyl)anthranilate + Diphosphate <=> Anthranilate + 5-Phospho-alpha-D-ribose 1-diphosphate (R01073, EC 2.4.2.18). Catalysed by anthranilate phosphoribosyltransferase: Aazo_2279.
Step 3: N-(5-Phospho-D-ribosyl)anthranilate <=> 1-(2-Carboxyphenylamino)-1-deoxy-D-ribulose 5-phosphate (R03509, EC 5.3.1.24). Catalysed by phosphoribosylanthranilate isomerase: Aazo_3378.
Step 4: 1-(2-Carboxyphenylamino)-1-deoxy-D-ribulose 5-phosphate <=> Indoleglycerol phosphate. Reaction R03508.
Step 5: Indoleglycerol phosphate <=> L-Tryptophan. L-Serine + Indoleglycerol phosphate <=> L-Tryptophan + D-Glyceraldehyde 3-phosphate + H2O (R02722, EC 4.2.1.20). Catalysed by tryptophan synthase alpha chain: Aazo_4942; tryptophan synthase beta chain: Aazo_2511.

Ornithine biosynthesis, glutamate => ornithine (module M00028, complete in this genome):
Step 1: L-Glutamate <=> N-Acetyl-L-glutamate. Acetyl-CoA + L-Glutamate <=> CoA + N-Acetyl-L-glutamate (R00259, EC 2.3.1.1). Catalysed by glutamate N-acetyltransferase / amino-acid N-acetyltransferase: Aazo_4364.
Step 2: N-Acetyl-L-glutamate <=> N-Acetyl-L-glutamate 5-phosphate. ATP + N-Acetyl-L-glutamate <=> ADP + N-Acetyl-L-glutamate 5-phosphate (R02649, EC 2.7.2.8). Catalysed by acetylglutamate kinase: Aazo_1854.
Step 3: N-Acetyl-L-glutamate 5-phosphate <=> N-Acetyl-L-glutamate 5-semialdehyde. N-Acetyl-L-glutamate 5-semialdehyde + Orthophosphate + NADP+ <=> N-Acetyl-L-glutamate 5-phosphate + NADPH + H+ (R03443, EC 1.2.1.38). Catalysed by N-acetyl-gamma-glutamyl-phosphate reductase: Aazo_1630.
Step 4: N-Acetyl-L-glutamate 5-semialdehyde <=> N-Acetylornithine. N-Acetylornithine + 2-Oxoglutarate <=> N-Acetyl-L-glutamate 5-semialdehyde + L-Glutamate (R02283, EC 2.6.1.11). Catalysed by acetylornithine/N-succinyldiaminopimelate aminotransferase: Aazo_3003.
Step 5: N-Acetylornithine <=> L-Ornithine. N-Acetylornithine + L-Glutamate <=> L-Ornithine + N-Acetyl-L-glutamate (R02282, EC 2.3.1.35). Catalysed by glutamate N-acetyltransferase / amino-acid N-acetyltransferase: Aazo_4364.

Guanine ribonucleotide biosynthesis, IMP => GDP,GTP (module M00050, complete in this genome):
Step 1: IMP <=> Xanthosine 5'-phosphate. IMP + NAD+ + H2O <=> Xanthosine 5'-phosphate + NADH + H+ (R01130, EC 1.1.1.205). Catalysed by IMP dehydrogenase: Aazo_3501.
Step 2: Xanthosine 5'-phosphate <=> GMP. ATP + Xanthosine 5'-phosphate + Ammonia <=> AMP + Diphosphate + GMP (R01230, EC 6.3.5.2). Catalysed by GMP synthase (glutamine-hydrolysing): Aazo_1556. Alternatively: ATP + Xanthosine 5'-phosphate + L-Glutamine + H2O <=> AMP + Diphosphate + GMP + L-Glutamate (R01231, EC 6.3.5.2). Catalysed by GMP synthase (glutamine-hydrolysing): Aazo_1556.
Step 3: GMP <=> GDP. ATP + GMP <=> ADP + GDP (R00332, EC 2.7.4.8). Catalysed by guanylate kinase: Aazo_4981.
Step 4: GDP <=> GTP. ATP + GDP <=> ADP + GTP (R00330, EC 2.7.4.6). Catalysed by nucleoside-diphosphate kinase: Aazo_1845.

Pyrimidine ribonucleotide biosynthesis, UMP => UDP/UTP,CDP/CTP (module M00052, complete in this genome):
Step 1: UMP <=> UDP. ATP + UMP <=> ADP + UDP (R00158, EC 2.7.4.22). Catalysed by uridylate kinase: Aazo_0066.
Step 2: UDP <=> UTP. ATP + UDP <=> ADP + UTP (R00156, EC 2.7.4.6). Catalysed by nucleoside-diphosphate kinase: Aazo_1845.
Step 3: UTP <=> CTP. ATP + UTP + Ammonia <=> ADP + Orthophosphate + CTP (R00571, EC 6.3.4.2). Catalysed by CTP synthase: Aazo_4054. Alternatively: ATP + UTP + L-Glutamine + H2O <=> ADP + Orthophosphate + CTP + L-Glutamate (R00573, EC 6.3.4.2). Catalysed by CTP synthase: Aazo_4054.
Step 4: CTP <=> CDP. ATP + CDP <=> ADP + CTP (R00570, EC 2.7.4.6). Catalysed by nucleoside-diphosphate kinase: Aazo_1845.

Pentose phosphate pathway, oxidative phase, glucose-6P => ribulose-5P (module M00006, complete in this genome):
Step 1: beta-D-Glucose 6-phosphate <=> D-Glucono-1,5-lactone 6-phosphate. beta-D-Glucose 6-phosphate + NADP+ <=> D-Glucono-1,5-lactone 6-phosphate + NADPH + H+ (R02736, EC 1.1.1.363, 1.1.1.49). Catalysed by glucose-6-phosphate 1-dehydrogenase: Aazo_1091. Alternatively: beta-D-Glucose 6-phosphate + NAD+ <=> D-Glucono-1,5-lactone 6-phosphate + NADH + H+ (R10907, EC 1.1.1.363). Catalysed by glucose-6-phosphate 1-dehydrogenase: Aazo_1091.
Step 2: D-Glucono-1,5-lactone 6-phosphate <=> 6-Phospho-D-gluconate. D-Glucono-1,5-lactone 6-phosphate + H2O <=> 6-Phospho-D-gluconate (R02035, EC 3.1.1.31). Catalysed by 6-phosphogluconolactonase: Aazo_1522.
Step 3: 6-Phospho-D-gluconate <=> D-Ribulose 5-phosphate. 6-Phospho-D-gluconate + NADP+ <=> D-Ribulose 5-phosphate + CO2 + NADPH + H+ (R01528, EC 1.1.1.44). Catalysed by 6-phosphogluconate dehydrogenase: Aazo_1275. Alternatively: 6-Phospho-D-gluconate + NAD+ <=> D-Ribulose 5-phosphate + CO2 + NADH + H+ (R10221, EC 1.1.1.343). Catalysed by 6-phosphogluconate dehydrogenase: Aazo_1275.

NAD biosynthesis, aspartate => quinolinate => NAD (module M00115, complete in this genome):
Step 1: L-Aspartate <=> Iminoaspartate. L-Aspartate + Oxygen <=> Iminoaspartate + Hydrogen peroxide (R00481, EC 1.4.3.16). Catalysed by L-aspartate oxidase: Aazo_0449.
Step 2: Iminoaspartate <=> Quinolinate. Quinolinate + 2 H2O + Orthophosphate <=> Iminoaspartate + Glycerone phosphate (R04292, EC 2.5.1.72). Catalysed by quinolinate synthase: Aazo_2907.
Step 3: Quinolinate <=> Nicotinate D-ribonucleotide. Nicotinate D-ribonucleotide + Diphosphate + CO2 <=> Quinolinate + 5-Phospho-alpha-D-ribose 1-diphosphate (R03348, EC 2.4.2.19). Catalysed by nicotinate-nucleotide pyrophosphorylase (carboxylating): Aazo_2134.
Step 4: Nicotinate D-ribonucleotide <=> Deamino-NAD+. ATP + Nicotinate D-ribonucleotide <=> Diphosphate + Deamino-NAD+ (R03005, EC 2.7.7.18). Catalysed by nicotinate-nucleotide adenylyltransferase: Aazo_0814.
Step 5: Deamino-NAD+ <=> NAD+. ATP + Deamino-NAD+ + L-Glutamine + H2O <=> AMP + Diphosphate + NAD+ + L-Glutamate (R00257, EC 6.3.5.1). Catalysed by NAD+ synthase (glutamine-hydrolysing): Aazo_3217.

Biotin biosynthesis, BioU pathway, pimeloyl-ACP/CoA => biotin (module M00950, complete in this genome):
Step 1: Pimeloyl-[acyl-carrier protein] <=> 8-Amino-7-oxononanoate. Pimeloyl-[acyl-carrier protein] + L-Alanine <=> 8-Amino-7-oxononanoate + Acyl-carrier protein + CO2 (R10124, EC 2.3.1.47). Catalysed by 8-amino-7-oxononanoate synthase: Aazo_2473.
Step 2: New starting compound: Pimeloyl-CoA <=> 8-Amino-7-oxononanoate. Pimeloyl-CoA + L-Alanine <=> 8-Amino-7-oxononanoate + CoA + CO2 (R03210, EC 2.3.1.47). Catalysed by 8-amino-7-oxononanoate synthase: Aazo_2473.
Step 3: 8-Amino-7-oxononanoate <=> 8-Amino-7-(carboxyamino)nonanoate. 8-Amino-7-oxononanoate + Protein lysine + CO2 <=> 8-Amino-7-(carboxyamino)nonanoate + [Protein]-(S)-2-amino-6-oxohexanoate (R12935, EC 2.6.1.121). Catalysed by 8-amino-7-oxononanoate carboxylating dehydrogenase: Aazo_1966.
Step 4: 8-Amino-7-(carboxyamino)nonanoate <=> Dethiobiotin. 8-Amino-7-(carboxyamino)nonanoate + ATP <=> Dethiobiotin + ADP + Orthophosphate (R12934, EC 6.3.3.3). Catalysed by dethiobiotin synthetase: Aazo_4370.
Step 5: Dethiobiotin <=> Biotin. Dethiobiotin + Sulfur donor + 2 S-Adenosyl-L-methionine + 2 e- + 2 H+ <=> Biotin + 2 L-Methionine + 2 5'-Deoxyadenosine (R01078, EC 2.8.1.6). Catalysed by biotin synthase: Aazo_5062.

Adenine ribonucleotide biosynthesis, IMP => ADP,ATP (module M00049, complete in this genome):
Step 1: IMP <=> N6-(1,2-Dicarboxyethyl)-AMP. GTP + IMP + L-Aspartate <=> GDP + Orthophosphate + N6-(1,2-Dicarboxyethyl)-AMP (R01135, EC 6.3.4.4). Catalysed by adenylosuccinate synthase: Aazo_3524.
Step 2: N6-(1,2-Dicarboxyethyl)-AMP <=> AMP. N6-(1,2-Dicarboxyethyl)-AMP <=> Fumarate + AMP (R01083, EC 4.3.2.2). Catalysed by adenylosuccinate lyase: Aazo_2094.
Step 3: AMP <=> ADP. ATP + AMP <=> 2 ADP (R00127, EC 2.7.4.3). Catalysed by adenylate kinase: Aazo_2578.
Step 4: ADP <=> ATP. ATP + NDP <=> ADP + Nucleoside triphosphate (R00331, EC 2.7.4.6). Catalysed by nucleoside-diphosphate kinase: Aazo_1845.

Glycine cleavage system (module M00621, complete in this genome):
Step 1: Glycine + Lipoylprotein <=> [Protein]-S8-aminomethyldihydrolipoyllysine + CO2 (R03425, EC 1.4.4.2). Catalysed by glycine cleavage system P protein (glycine dehydrogenase): Aazo_4865.
Step 2: [Protein]-S8-aminomethyldihydrolipoyllysine + Tetrahydrofolate <=> Dihydrolipoylprotein + 5,10-Methylenetetrahydrofolate + Ammonia (R04125, EC 2.1.2.10). Catalysed by glycine cleavage system T protein (aminomethyltransferase): Aazo_4863.
Step 3: Dihydrolipoylprotein <=> Lipoylprotein. Dihydrolipoylprotein + NAD+ <=> Lipoylprotein + NADH + H+ (R03815, EC 1.8.1.4). Catalysed by dihydrolipoyl dehydrogenase: Aazo_0099.
Step 4: From the substrate of step 2: Glycine + Tetrahydrofolate <=> Ammonia + 5,10-Methylenetetrahydrofolate. Glycine + Tetrahydrofolate + NAD+ <=> 5,10-Methylenetetrahydrofolate + Ammonia + CO2 + NADH + H+ (R01221, EC 1.4.1.27). Catalysed by glycine cleavage system P protein (glycine dehydrogenase): Aazo_4865; dihydrolipoyl dehydrogenase: Aazo_0099; glycine cleavage system T protein (aminomethyltransferase): Aazo_4863; glycine cleavage system H protein: Aazo_4864.

Leucine biosynthesis, 2-oxoisovalerate => 2-oxoisocaproate (module M00432, complete in this genome):
Step 1: 3-Methyl-2-oxobutanoic acid + Acetyl-CoA <=> alpha-Isopropylmalate. alpha-Isopropylmalate + CoA <=> Acetyl-CoA + 3-Methyl-2-oxobutanoic acid + H2O (R01213, EC 2.3.3.13). Catalysed by 2-isopropylmalate synthase: Aazo_4323, Aazo_4800.
Step 2: alpha-Isopropylmalate => (2R,3S)-3-Isopropylmalate. alpha-Isopropylmalate <=> 2-Isopropylmaleate + H2O (R03968, EC 4.2.1.33). Catalysed by 3-isopropylmalate/(R)-2-methylmalate dehydratase large subunit: Aazo_5028; 3-isopropylmalate/(R)-2-methylmalate dehydratase small subunit: Aazo_5027. Then: (2R,3S)-3-Isopropylmalate <=> 2-Isopropylmaleate + H2O (R04001, EC 4.2.1.33). Catalysed by 3-isopropylmalate/(R)-2-methylmalate dehydratase large subunit: Aazo_5028; 3-isopropylmalate/(R)-2-methylmalate dehydratase small subunit: Aazo_5027.
Step 3: (2R,3S)-3-Isopropylmalate <=> 4-Methyl-2-oxopentanoate. (2R,3S)-3-Isopropylmalate + NAD+ <=> (2S)-2-Isopropyl-3-oxosuccinate + NADH + H+ (R04426, EC 1.1.1.85). Catalysed by 3-isopropylmalate dehydrogenase: Aazo_0972. Then: 4-Methyl-2-oxopentanoate + CO2 <=> (2S)-2-Isopropyl-3-oxosuccinate (R01652). Non-enzymatic.

Glycogen biosynthesis, glucose-1P => glycogen/starch (module M00854, complete in this genome):
Step 1: D-Glucose 1-phosphate <=> UDP-glucose. UTP + D-Glucose 1-phosphate <=> Diphosphate + UDP-glucose (R00289, EC 2.7.7.9). Catalysed by UTP---glucose-1-phosphate uridylyltransferase: Aazo_1847.
Step 2: UDP-glucose <=> Amylose. Reaction R00292.
Step 3: From the substrate of step 1: D-Glucose 1-phosphate <=> ADP-glucose. ATP + D-Glucose 1-phosphate <=> Diphosphate + ADP-glucose (R00948, EC 2.7.7.27). Catalysed by glucose-1-phosphate adenylyltransferase: Aazo_4620.
Step 4: ADP-glucose <=> Amylose. ADP-glucose + Amylose <=> ADP + Amylose (R02421, EC 2.4.1.21). Catalysed by starch synthase: Aazo_5129.
Step 5: Amylose <=> Starch (R02110, EC 2.4.1.18). Catalysed by 1,4-alpha-glucan branching enzyme: Aazo_3960; 1,4-alpha-glucan branching enzyme: Aazo_1983.

Lipoic acid biosynthesis, plants and bacteria, octanoyl-ACP => dihydrolipoyl-E2/H (module M00881, complete in this genome):
Step 1: Octanoyl-[acp] <=> [Lipoyl-carrier protein E2]-N6-octanoyl-L-lysine. Octanoyl-[acp] + Lipoyl-carrier protein E2 <=> [Lipoyl-carrier protein E2]-N6-octanoyl-L-lysine + Acyl-carrier protein (R12427, EC 2.3.1.181). Catalysed by lipoyl(octanoyl) transferase: Aazo_3031.
Step 2: [Lipoyl-carrier protein E2]-N6-octanoyl-L-lysine <=> Enzyme N6-(dihydrolipoyl)lysine. [Lipoyl-carrier protein E2]-N6-octanoyl-L-lysine + [Fe-S] cluster scaffold protein carrying a [4Fe-4S]2+ cluster + 2 S-Adenosyl-L-methionine + 2 Reduced [2Fe-2S] ferredoxin + 8 H+ <=> Enzyme N6-(dihydrolipoyl)lysine + [Fe-S] cluster scaffold protein + 2 Hydrogen sulfide + 4 Fe2+ + 2 L-Methionine + 2 5'-Deoxyadenosine + 2 Oxidized [2Fe-2S] ferredoxin (R12423, EC 2.8.1.8). Catalysed by lipoyl synthase: Aazo_2199.
Step 3: From the substrate of step 1: Octanoyl-[acp] <=> [Glycine cleavage system H]-N6-octanoyl-L-lysine. Octanoyl-[acp] + Glycine cleavage system H <=> [Glycine cleavage system H]-N6-octanoyl-L-lysine + Acyl-carrier protein (R12428, EC 2.3.1.181). Catalysed by lipoyl(octanoyl) transferase: Aazo_3031.
Step 4: [Glycine cleavage system H]-N6-octanoyl-L-lysine <=> Dihydrolipoylprotein. [Glycine cleavage system H]-N6-octanoyl-L-lysine + [Fe-S] cluster scaffold protein carrying a [4Fe-4S]2+ cluster + 2 S-Adenosyl-L-methionine + 2 Reduced [2Fe-2S] ferredoxin + 8 H+ <=> Dihydrolipoylprotein + [Fe-S] cluster scaffold protein + 2 Hydrogen sulfide + 4 Fe2+ + 2 L-Methionine + 2 5'-Deoxyadenosine + 2 Oxidized [2Fe-2S] ferredoxin (R12424, EC 2.8.1.8). Catalysed by lipoyl synthase: Aazo_2199.

Zeaxanthin biosynthesis, lycopene => beta-carotene => zeaxanthin (module M01045, complete in this genome):
Step 1: Lycopene <=> gamma-Carotene (R05341, EC 5.5.1.19). Catalysed by lycopene cyclase CruA: Aazo_4804; lycopene cyclase CruP: Aazo_2267.
Step 2: gamma-Carotene <=> beta-Carotene (R03824, EC 5.5.1.19). Catalysed by lycopene cyclase CruA: Aazo_4804; lycopene cyclase CruP: Aazo_2267.
Step 3: beta-Carotene => beta-Cryptoxanthin. beta-Carotene + 2 Reduced ferredoxin + H+ + Oxygen <=> beta-Cryptoxanthin + 2 Oxidized ferredoxin + H2O (R07558, EC 1.14.13.-). Catalysed by beta-carotene hydroxylase: Aazo_2209.
Step 4: beta-Cryptoxanthin => Zeaxanthin. beta-Cryptoxanthin + 2 Reduced ferredoxin + H+ + Oxygen <=> Zeaxanthin + 2 Oxidized ferredoxin + H2O (R07559, EC 1.14.13.-). Catalysed by beta-carotene hydroxylase: Aazo_2209.

Proline biosynthesis, glutamate => proline (module M00015, complete in this genome):
Step 1: L-Glutamate <=> L-Glutamyl 5-phosphate. ATP + L-Glutamate <=> ADP + L-Glutamyl 5-phosphate (R00239, EC 2.7.2.11). Catalysed by glutamate 5-kinase: Aazo_4151.
Step 2: L-Glutamyl 5-phosphate <=> L-Glutamate 5-semialdehyde. L-Glutamate 5-semialdehyde + Orthophosphate + NADP+ <=> L-Glutamyl 5-phosphate + NADPH + H+ (R03313, EC 1.2.1.41). Catalysed by glutamate-5-semialdehyde dehydrogenase: Aazo_1397, Aazo_4299.
Step 3: L-Glutamate 5-semialdehyde <=> (S)-1-Pyrroline-5-carboxylate. L-Glutamate 5-semialdehyde <=> (S)-1-Pyrroline-5-carboxylate + H2O (R03314). Non-enzymatic.
Step 4: (S)-1-Pyrroline-5-carboxylate <=> L-Proline. L-Proline + NADP+ <=> (S)-1-Pyrroline-5-carboxylate + NADPH + H+ (R01251, EC 1.5.1.2). Catalysed by pyrroline-5-carboxylate reductase: Aazo_4421.

Coenzyme A biosynthesis, pantothenate => CoA (module M00120, complete in this genome):
Step 1: Pantothenate <=> D-4'-Phosphopantothenate. ATP + Pantothenate <=> ADP + D-4'-Phosphopantothenate (R03018, EC 2.7.1.33). Catalysed by type III pantothenate kinase: Aazo_1164.
Step 2: D-4'-Phosphopantothenate <=> (R)-4'-Phosphopantothenoyl-L-cysteine. Reaction R04230 or R04231.
Step 3: (R)-4'-Phosphopantothenoyl-L-cysteine <=> Pantetheine 4'-phosphate. Reaction R03269.
Step 4: Pantetheine 4'-phosphate <=> Dephospho-CoA. ATP + Pantetheine 4'-phosphate <=> Diphosphate + Dephospho-CoA (R03035, EC 2.7.7.3). Catalysed by pantetheine-phosphate adenylyltransferase: Aazo_0903.
Step 5: Dephospho-CoA <=> CoA. ATP + Dephospho-CoA <=> ADP + CoA (R00130, EC 2.7.1.24). Catalysed by dephospho-CoA kinase: Aazo_3459.

Fatty acid biosynthesis, initiation (module M00082, complete in this genome):
Step 1: Acetyl-CoA <=> Malonyl-CoA. ATP + Acetyl-CoA + HCO3- <=> ADP + Orthophosphate + Malonyl-CoA (R00742, EC 6.4.1.2). Catalysed by acetyl-CoA carboxylase, biotin carboxylase subunit: Aazo_0051; acetyl-CoA carboxylase carboxyl transferase subunit alpha: Aazo_3369; acetyl-CoA carboxylase carboxyl transferase subunit beta: Aazo_0969; acetyl-CoA carboxylase biotin carboxyl carrier protein: Aazo_0809.
Step 2: Malonyl-CoA <=> Malonyl-[acyl-carrier protein]. Malonyl-CoA + Acyl-carrier protein <=> CoA + Malonyl-[acyl-carrier protein] (R01626, EC 2.3.1.39). Catalysed by [acyl-carrier-protein] S-malonyltransferase: Aazo_2015.
Step 3: From the substrate of step 1: Acetyl-CoA <=> Acetyl-[acyl-carrier protein]. Reaction R01624.
Step 4: Acetyl-[acyl-carrier protein] + Malonyl-[acyl-carrier protein] <=> Acetoacetyl-[acp]. Reaction R04355.
- Alternative to steps 3-4: Acetyl-CoA + Malonyl-[acyl-carrier protein] <=> Acetoacetyl-[acp]. Acetyl-CoA + Malonyl-[acyl-carrier protein] <=> Acetoacetyl-[acp] + CoA + CO2 (R10707, EC 2.3.1.180). Catalysed by 3-oxoacyl-[acyl-carrier-protein] synthase III: Aazo_2016.

Sulfoquinovosyldiacylglycerol (SQDG) biosynthesis, glucose-1P => SQDG (module M01048, complete in this genome):
Step 1: D-Glucose 1-phosphate <=> UDP-glucose. Reaction R00289 (Aazo_1847), as in step 1 of module M00854.
Step 2: UDP-glucose <=> UDP-6-sulfoquinovose. UDP-glucose + Sulfite <=> UDP-6-sulfoquinovose + H2O (R05775, EC 3.13.1.1). Catalysed by UDP-sulfoquinovose synthase: Aazo_3746.
Step 3: UDP-6-sulfoquinovose + 1,2-Diacyl-sn-glycerol <=> Sulfoquinovosyldiacylglycerol. UDP-6-sulfoquinovose + 1,2-Diacyl-sn-glycerol <=> Sulfoquinovosyldiacylglycerol + UDP (R06867). Catalysed by sulfoquinovosyltransferase: Aazo_3745.

GDP-Man biosynthesis, Fru-6P => GDP-Man (module M01000, complete in this genome):
Step 1: D-Fructose 6-phosphate <=> D-Mannose 6-phosphate. D-Mannose 6-phosphate <=> D-Fructose 6-phosphate (R00772, EC 5.3.1.8). Catalysed by mannose-6-phosphate isomerase: Aazo_0656.
Step 2: D-Mannose 6-phosphate <=> D-Mannose 1-phosphate (R01818, EC 5.4.2.8). Catalysed by mannose-1-phosphate guanylyltransferase / phosphomannomutase: Aazo_2028.
Step 3: D-Mannose 1-phosphate <=> GDP-mannose. GTP + D-Mannose 1-phosphate <=> Diphosphate + GDP-mannose (R00885, EC 2.7.7.13). Catalysed by mannose-1-phosphate guanylyltransferase: Aazo_1761; mannose-1-phosphate guanylyltransferase / phosphomannomutase: Aazo_2028.

Cysteine biosynthesis, serine => cysteine (module M00021, complete in this genome):
Step 1: L-Serine <=> O-Acetyl-L-serine. L-Serine + Acetyl-CoA <=> O-Acetyl-L-serine + CoA (R00586, EC 2.3.1.30). Catalysed by serine O-acetyltransferase: Aazo_1129.
Step 2: O-Acetyl-L-serine + Hydrogen sulfide <=> L-Cysteine. O-Acetyl-L-serine + Hydrogen sulfide <=> L-Cysteine + Acetate (R00897, EC 2.5.1.47). Catalysed by cysteine synthase: Aazo_3400, Aazo_3782.

Proline degradation, proline => glutamate (module M00970, complete in this genome):
Step 1: L-Proline <=> (S)-1-Pyrroline-5-carboxylate. L-Proline + Quinone <=> (S)-1-Pyrroline-5-carboxylate + Hydroquinone (R01253, EC 1.5.5.2). Catalysed by RHH-type transcriptional regulator, proline utilization regulon repressor / proline dehydrogenase / delta 1-pyrroline-5-carboxylate dehydrogenase: Aazo_3142.
Step 2: (S)-1-Pyrroline-5-carboxylate <=> L-Glutamate 5-semialdehyde. L-Glutamate 5-semialdehyde <=> (S)-1-Pyrroline-5-carboxylate + H2O (R03314). Non-enzymatic.
Step 3: L-Glutamate 5-semialdehyde <=> L-Glutamate. L-Glutamate 5-semialdehyde + NADP+ + H2O <=> L-Glutamate + NADPH + H+ (R13148, EC 1.2.1.88). Catalysed by RHH-type transcriptional regulator, proline utilization regulon repressor / proline dehydrogenase / delta 1-pyrroline-5-carboxylate dehydrogenase: Aazo_3142.

GDP-L-Fuc biosynthesis, GDP-Man => GDP-L-Fuc (module M01016, complete in this genome):
Step 1: GDP-mannose <=> GDP-4-dehydro-6-deoxy-D-mannose. GDP-mannose <=> GDP-4-dehydro-6-deoxy-D-mannose + H2O (R00888, EC 4.2.1.47). Catalysed by GDPmannose 4,6-dehydratase: Aazo_1539.
Step 2: GDP-4-dehydro-6-deoxy-D-mannose <=> GDP-L-fucose. GDP-L-fucose + NADP+ <=> GDP-4-dehydro-6-deoxy-D-mannose + NADPH + H+ (R05692, EC 1.1.1.271). Catalysed by GDP-L-fucose synthase: Aazo_2687.

UDP-Galf biosynthesis, UDP-Glc => UDP-Galf (module M01004, complete in this genome):
Step 1: UDP-glucose <=> UDP-alpha-D-galactose (R00291, EC 5.1.3.2). Catalysed by UDP-glucose 4-epimerase: Aazo_2299.
Step 2: UDP-alpha-D-galactose <=> UDP-alpha-D-galactofuranose (R00505, EC 5.4.99.9). Catalysed by UDP-galactopyranose mutase: Aazo_0516.

Tetrahydrofolate biosynthesis, GTP => THF (module M00126, partly present):
Step 1: GTP <=> Formamidopyrimidine nucleoside triphosphate. Reaction R00428 (Aazo_3367), as in step 1 of module M00988.
Step 2: Formamidopyrimidine nucleoside triphosphate <=> 2,5-Diaminopyrimidine nucleoside triphosphate. Reaction R05046 (Aazo_3367), as in step 2 of module M00988.
Step 3: 2,5-Diaminopyrimidine nucleoside triphosphate <=> 2,5-Diamino-6-(5'-triphosphoryl-3',4'-trihydroxy-2'-oxopentyl)-amino-4-oxopyrimidine. Reaction R05048 (Aazo_3367), as in step 3 of module M00988.
Step 4: 2,5-Diamino-6-(5'-triphosphoryl-3',4'-trihydroxy-2'-oxopentyl)-amino-4-oxopyrimidine <=> 7,8-Dihydroneopterin 3'-triphosphate. Reaction R04639 (Aazo_3367), as in step 4 of module M00988.
Step 5: 7,8-Dihydroneopterin 3'-triphosphate <=> Dihydroneopterin phosphate. Reaction R04638.
Step 6: Dihydroneopterin phosphate <=> 7,8-Dihydroneopterin. Reaction R04621.
Step 7: 7,8-Dihydroneopterin <=> 6-(Hydroxymethyl)-7,8-dihydropterin. 7,8-Dihydroneopterin <=> Glycolaldehyde + 6-(Hydroxymethyl)-7,8-dihydropterin (R03504, EC 4.1.2.25). Catalysed by 7,8-dihydroneopterin aldolase/epimerase/oxygenase: Aazo_0921.
Step 8: 6-(Hydroxymethyl)-7,8-dihydropterin <=> 6-Hydroxymethyl-7,8-dihydropterin diphosphate. ATP + 6-(Hydroxymethyl)-7,8-dihydropterin <=> AMP + 6-Hydroxymethyl-7,8-dihydropterin diphosphate (R03503, EC 2.7.6.3). Catalysed by 2-amino-4-hydroxy-6-hydroxymethyldihydropteridine diphosphokinase: Aazo_4702.
Step 9: From the product of step 7: 6-(Hydroxymethyl)-7,8-dihydropterin <=> Dihydropteroate. 6-(Hydroxymethyl)-7,8-dihydropterin + 4-Aminobenzoate <=> Dihydropteroate + H2O (R03066, EC 2.5.1.15). Catalysed by dihydropteroate synthase: Aazo_1075.
Step 10: From the product of step 8: 6-Hydroxymethyl-7,8-dihydropterin diphosphate <=> Dihydropteroate. 6-Hydroxymethyl-7,8-dihydropterin diphosphate + 4-Aminobenzoate <=> Diphosphate + Dihydropteroate (R03067, EC 2.5.1.15). Catalysed by dihydropteroate synthase: Aazo_1075.
Step 11: Dihydropteroate <=> Dihydrofolate. ATP + Dihydropteroate + L-Glutamate <=> ADP + Orthophosphate + Dihydrofolate (R02237, EC 6.3.2.12, 6.3.2.17). Catalysed by dihydrofolate synthase / folylpolyglutamate synthase: Aazo_0325.
Step 12: Dihydrofolate <=> Tetrahydrofolate. Tetrahydrofolate + NAD+ <=> Dihydrofolate + NADH + H+ (R00936, EC 1.5.1.3). Catalysed by dihydrofolate reductase: Aazo_1890. Alternatively: Tetrahydrofolate + NADP+ <=> Dihydrofolate + NADPH + H+ (R00939, EC 1.5.1.3). Catalysed by dihydrofolate reductase: Aazo_1890.

Pentose phosphate pathway (Pentose phosphate cycle) (module M00004, partly present):
Step 1: beta-D-Glucose 6-phosphate <=> D-Glucono-1,5-lactone 6-phosphate. Reaction R02736 (Aazo_1091), as in step 1 of module M00006. Alternatively: Reaction R10907 (Aazo_1091), as in step 1 of module M00006.
Step 2: D-Glucono-1,5-lactone 6-phosphate <=> 6-Phospho-D-gluconate. Reaction R02035 (Aazo_1522), as in step 2 of module M00006.
Step 3: 6-Phospho-D-gluconate <=> D-Ribulose 5-phosphate. Reaction R01528 (Aazo_1275), as in step 3 of module M00006. Alternatively: Reaction R10221 (Aazo_1275), as in step 3 of module M00006.
Step 4: D-Ribulose 5-phosphate <=> D-Xylulose 5-phosphate. Reaction R01529 (Aazo_3229), as in step 13 of module M00165.
Step 5: From the product of step 3: D-Ribulose 5-phosphate <=> D-Ribose 5-phosphate. Reaction R01056 (Aazo_4401), as in step 12 of module M00165.
Step 6: D-Ribose 5-phosphate + D-Xylulose 5-phosphate <=> Sedoheptulose 7-phosphate + D-Glyceraldehyde 3-phosphate. Reaction R01641 (Aazo_0419, Aazo_1635), as in step 11 of module M00165.
Step 7: Sedoheptulose 7-phosphate + D-Glyceraldehyde 3-phosphate <=> D-Erythrose 4-phosphate + D-Fructose 6-phosphate. Reaction R08575.
Step 8: D-Erythrose 4-phosphate + D-Xylulose 5-phosphate <=> D-Fructose 6-phosphate + D-Glyceraldehyde 3-phosphate. Reaction R01067 (Aazo_0419, Aazo_1635), as in step 7 of module M00165.
Step 9: D-Fructose 6-phosphate <=> alpha-D-Glucose 6-phosphate. alpha-D-Glucose 6-phosphate <=> D-Fructose 6-phosphate (R13199, EC 5.3.1.9). Catalysed by glucose-6-phosphate isomerase: Aazo_2767.
Step 10: alpha-D-Glucose 6-phosphate <=> beta-D-Glucose 6-phosphate (R02739, EC 5.3.1.9). Catalysed by glucose-6-phosphate isomerase: Aazo_2767.

Glycolysis (Embden-Meyerhof pathway), glucose => pyruvate (module M00001, partly present):
Step 1: alpha-D-Glucose <=> alpha-D-Glucose 6-phosphate. ATP + alpha-D-Glucose <=> ADP + alpha-D-Glucose 6-phosphate (R01786, EC 2.7.1.2). Catalysed by glucokinase: Aazo_0771; glucokinase: Aazo_1566. Alternatively: Polyphosphate + alpha-D-Glucose <=> Polyphosphate + alpha-D-Glucose 6-phosphate (R02189, EC 2.7.1.63). Catalysed by polyphosphate glucokinase: Aazo_3899.
Step 2: alpha-D-Glucose 6-phosphate <=> D-Fructose 6-phosphate. Reaction R13199 (Aazo_2767), as in step 9 of module M00004.
Step 3: D-Fructose 6-phosphate <=> D-Fructose 1,6-bisphosphate. Reaction R00756 or R05805.
Step 4: D-Fructose 1,6-bisphosphate <=> Glycerone phosphate + D-Glyceraldehyde 3-phosphate. Reaction R01068 (Aazo_4602, Aazo_2437), as in step 5 of module M00165.
Step 5: Glycerone phosphate <=> D-Glyceraldehyde 3-phosphate. Reaction R01015 (Aazo_1078), as in step 4 of module M00165.
Step 6: D-Glyceraldehyde 3-phosphate <=> 3-Phospho-D-glyceroyl phosphate. Reaction R01061 (Aazo_0813), as in step 3 of module M00165. Alternatively: Reaction R01063 (Aazo_0813), as in step 3 of module M00165.
Step 7: 3-Phospho-D-glyceroyl phosphate <=> 3-Phospho-D-glycerate. Reaction R01512 (Aazo_4275), as in step 2 of module M00165.
